bin_101 (msysbio/microbetag): Cofactor and Prosthetic Group Metabolism
Organism: an organism or community that the file does not name
12 reactions and 9 genes.
The model file names no subsystems; reactions are grouped by the subsystem or pathway that their identifiers have in BiGG, VMH, KEGG or MetaCyc, so a group may be only a fragment of its pathway.

1. Dephospho-CoA kinase
   ATP + Dephospho-CoA → ADP + CoA + H+  (cytosol)
   Genes: c_000000006513_10

2. 6-hydroxymethyl-dihydropterin pyrophosphokinase
   6-hydroxymethyl dihydropterin + ATP → 6-hydroxymethyl-dihydropterin pyrophosphate + AMP + H+  (cytosol)
   Genes: c_000000001749_79

3. Lipoate-ATP adenylate transferase
   ATP + H+ + Lipoate → Lipoyl-AMP + Diphosphate  (cytosol)
   Genes: c_000000048118_4

4. Nucleotide phosphatase
   Nicotinate D-ribonucleoside + Phosphate ⇌ Nicotinate + Alpha-D-Ribose 1-phosphate + H+  (cytosol)

5. Riboflavin synthase
   4-(1-D-Ribitylamino)-5-aminouracil + 3,4-dihydroxy-2-butanone 4-phosphate → 6,7-Dimethyl-8-(1-D-ribityl)lumazine + 2 H2O + Phosphate  (cytosol)
   Genes: c_000000001810_4

6. Staphyloferrin A Mediated Iron Acquisition
   Fe2+ + Staphyloferrin A ⇌ Iron bound extracellular staphyloferrin A  (extracellular space)
   Genes: c_000000001749_62

7. Staphyloferrin B Mediated Iron Acquisition
   Fe2+ + Staphyloferrin B ⇌ Iron bound extracellular staphyloferrin B  (extracellular space)
   Genes: c_000000001749_62

8. Glycine-cleavage complex
   GcvH N6-(lipoyl)lysine + Glycine + H+ → CO2 + S-Aminomethyldihydrolipoylprotein (gcvH)  (cytosol)
   Genes: c_000000002415_8 and c_000000005852_20

9. Glycine cleavage complex
   S-Aminomethyldihydrolipoylprotein (gcvH) + 5,6,7,8-Tetrahydrofolate → Dihydrolipolprotein (gcvH) + 5,10-Methylenetetrahydrofolate + Ammonium  (cytosol)
   Genes: c_000000005852_20

10. Glycine-cleavage complex
   Dihydrolipolprotein (gcvH) + NAD+ ⇌ GcvH N6-(lipoyl)lysine + H+ + NADH  (cytosol)
   Genes: c_000000005852_20 and c_000000013375_6

11. GcvH-L complex ADP ribosylation
   N-Lipoyl gcvh-L protein + NAD+ → N-Lipoyl ADP-ribose gcvh-L protein + Nicotinamide  (cytosol)

12. GcvH-L complex reverse ADP ribosylation
   N-Lipoyl ADP-ribose gcvh-L protein + H2O → ADPribose + N-Lipoyl gcvh-L protein + H+  (cytosol)
   Genes: c_000000005852_32

Genes: c_000000006513_10, c_000000002415_8, c_000000005852_20, c_000000013375_6, c_000000005852_32, c_000000001749_79, c_000000048118_4, c_000000001810_4, c_000000001749_62